Beta-alanine metabolism in Methyloversatilis universalis Fam50001
Subsystem of AGORA2 Methyloversatilis universalis Fam50001, a genome-scale metabolic model of Methyloversatilis universalis Fam50001, version 2.01. It holds 4 reactions and 5 genes.
Reactions are grouped by the subsystem they have in other AGORA2 strains.

1. Aminobutyraldehyde Dehydrogenase (ABUTD), EC 1.2.1.-, 1.2.1.19, 1.2.1.3
   4-Aminobutanal + H2O + NAD+ => 4-Aminobutanoate + 2 H+ + NADH  (cytoplasm)
   Genes: g.216519.CDS.1883 or g.216519.CDS.421 or g.216519.CDS.3248

2. 4-Aminobutyraldehyde:nad[c]+ oxidoreductase (ABUTR), EC 1.2.1.3
   4-Aminobutanal + H2O + NADP+ <=> 4-Aminobutanoate + 2 H+ + NADPH  (cytoplasm)
   Genes: g.216519.CDS.1883

3. Aspartate 1-Decarboxylase (ASP1DC), EC 4.1.1.11, 4.1.1.15
   L-aspartate + H+ => beta-alanine + CO2  (cytoplasm)
   Genes: g.216519.CDS.1002 or g.216519.CDS.3391

4. Beta-Aminopropion Aldehyde:NAD+ Oxidoreductase (BAMPPALDOX)
   beta-Aminopropion aldehyde + H2O + NAD+ => beta-alanine + 2 H+ + NADH  (cytoplasm)
   Genes: g.216519.CDS.1883 or g.216519.CDS.3248